Path2Models BMID000000140499: Reactions with no subsystem (part 29 of 76)
Organism: Bacillus cereus (strain AH820)
771 reactions and 20000 genes.

reaction | equation | compartment | EC | gene rule | PMID
(continued) or MetaCyc_GHSL_820_MONOMER_4355 or MetaCyc_GHSL_820_MONOMER_4356 or MetaCyc_GHSL_820_MONOMER_4357 or MetaCyc_GHSL_820_MONOMER_4358 or MetaCyc_GHSL_820_MONOMER_4359 or MetaCyc_GHSL_820_MONOMER_4360 or MetaCyc_GHSL_820_MONOMER_4361 or MetaCyc_GHSL_820_MONOMER_4362 or MetaCyc_GHSL_820_MONOMER_4363 or MetaCyc_GHSL_820_MONOMER_4364 or MetaCyc_GHSL_820_MONOMER_4365 or MetaCyc_GHSL_820_MONOMER_4366 or MetaCyc_GHSL_820_MONOMER_4367 or MetaCyc_GHSL_820_MONOMER_4368 or MetaCyc_GHSL_820_MONOMER_4369 or MetaCyc_GHSL_820_MONOMER_4370 or MetaCyc_GHSL_820_MONOMER_4371 or MetaCyc_GHSL_820_MONOMER_4372 or MetaCyc_GHSL_820_MONOMER_4373 or MetaCyc_GHSL_820_MONOMER_4374 or MetaCyc_GHSL_820_MONOMER_4375 or MetaCyc_GHSL_820_MONOMER_4376 or MetaCyc_GHSL_820_MONOMER_4377 or MetaCyc_GHSL_820_MONOMER_4378 or MetaCyc_GHSL_820_MONOMER_4379 or MetaCyc_GHSL_820_MONOMER_4380 or MetaCyc_GHSL_820_MONOMER_4381 or MetaCyc_GHSL_820_MONOMER_4382 or MetaCyc_GHSL_820_MONOMER_4383 or MetaCyc_GHSL_820_MONOMER_4384 or MetaCyc_GHSL_820_MONOMER_4385 or MetaCyc_GHSL_820_MONOMER_4386 or MetaCyc_GHSL_820_MONOMER_4387 or MetaCyc_GHSL_820_MONOMER_4388 or MetaCyc_GHSL_820_MONOMER_4389 or MetaCyc_GHSL_820_MONOMER_4390 or MetaCyc_GHSL_820_MONOMER_4391 or MetaCyc_GHSL_820_MONOMER_4392 or MetaCyc_GHSL_820_MONOMER_4393 or MetaCyc_GHSL_820_MONOMER_4394 or MetaCyc_GHSL_820_MONOMER_4395 or MetaCyc_GHSL_820_MONOMER_4396 or MetaCyc_GHSL_820_MONOMER_4397 or MetaCyc_GHSL_820_MONOMER_4398 or MetaCyc_GHSL_820_MONOMER_4399 or MetaCyc_GHSL_820_MONOMER_4400 or MetaCyc_GHSL_820_MONOMER_4401 or MetaCyc_GHSL_820_MONOMER_4402 or MetaCyc_GHSL_820_MONOMER_4403 or MetaCyc_GHSL_820_MONOMER_4404 or MetaCyc_GHSL_820_MONOMER_4405 or MetaCyc_GHSL_820_MONOMER_4406 or MetaCyc_GHSL_820_MONOMER_4407 or MetaCyc_GHSL_820_MONOMER_4408 or MetaCyc_GHSL_820_MONOMER_4409 or MetaCyc_GHSL_820_MONOMER_4410 or MetaCyc_GHSL_820_MONOMER_4411 or MetaCyc_GHSL_820_MONOMER_4412 or MetaCyc_GHSL_820_MONOMER_4413 or MetaCyc_GHSL_820_MONOMER_4414 or MetaCyc_GHSL_820_MONOMER_4415 or MetaCyc_GHSL_820_MONOMER_4416 or MetaCyc_GHSL_820_MONOMER_4417 or MetaCyc_GHSL_820_MONOMER_4418 or MetaCyc_GHSL_820_MONOMER_4419 or MetaCyc_GHSL_820_MONOMER_4420 or MetaCyc_GHSL_820_MONOMER_4421 or MetaCyc_GHSL_820_MONOMER_4422 or MetaCyc_GHSL_820_MONOMER_4423 or MetaCyc_GHSL_820_MONOMER_4424 or MetaCyc_GHSL_820_MONOMER_4425 or MetaCyc_GHSL_820_MONOMER_4426 or MetaCyc_GHSL_820_MONOMER_4427 or MetaCyc_GHSL_820_MONOMER_4428 or MetaCyc_GHSL_820_MONOMER_4429 or MetaCyc_GHSL_820_MONOMER_4430 or MetaCyc_GHSL_820_MONOMER_4431 or MetaCyc_GHSL_820_MONOMER_4432 or MetaCyc_GHSL_820_MONOMER_4433 or MetaCyc_GHSL_820_MONOMER_4434 or MetaCyc_GHSL_820_MONOMER_4435 or MetaCyc_GHSL_820_MONOMER_4436 or MetaCyc_GHSL_820_MONOMER_4437 or MetaCyc_GHSL_820_MONOMER_4438 or MetaCyc_GHSL_820_MONOMER_4439 or MetaCyc_GHSL_820_MONOMER_4440 or MetaCyc_GHSL_820_MONOMER_4441 or MetaCyc_GHSL_820_MONOMER_4442 or MetaCyc_GHSL_820_MONOMER_4443 or MetaCyc_GHSL_820_MONOMER_4444 or MetaCyc_GHSL_820_MONOMER_4445 or MetaCyc_GHSL_820_MONOMER_4446 or MetaCyc_GHSL_820_MONOMER_4447 or MetaCyc_GHSL_820_MONOMER_4448 or MetaCyc_GHSL_820_MONOMER_4449 or MetaCyc_GHSL_820_MONOMER_4450 or MetaCyc_GHSL_820_MONOMER_4451 or MetaCyc_GHSL_820_MONOMER_4452 or MetaCyc_GHSL_820_MONOMER_4453 or MetaCyc_GHSL_820_MONOMER_4454 or MetaCyc_GHSL_820_MONOMER_4455 or MetaCyc_GHSL_820_MONOMER_4456 or MetaCyc_GHSL_820_MONOMER_4457 or MetaCyc_GHSL_820_MONOMER_4458 or MetaCyc_GHSL_820_MONOMER_4459 or MetaCyc_GHSL_820_MONOMER_4460 or MetaCyc_GHSL_820_MONOMER_4461 or MetaCyc_GHSL_820_MONOMER_4462 or MetaCyc_GHSL_820_MONOMER_4463 or MetaCyc_GHSL_820_MONOMER_4464 or MetaCyc_GHSL_820_MONOMER_4465 or MetaCyc_GHSL_820_MONOMER_4466 or MetaCyc_GHSL_820_MONOMER_4467 or MetaCyc_GHSL_820_MONOMER_4468 or MetaCyc_GHSL_820_MONOMER_4469 or MetaCyc_GHSL_820_MONOMER_4470 or MetaCyc_GHSL_820_MONOMER_4471 or MetaCyc_GHSL_820_MONOMER_4472 or MetaCyc_GHSL_820_MONOMER_4473 or MetaCyc_GHSL_820_MONOMER_4474 or MetaCyc_GHSL_820_MONOMER_4475 or MetaCyc_GHSL_820_MONOMER_4476 or MetaCyc_GHSL_820_MONOMER_4477 or MetaCyc_GHSL_820_MONOMER_4478 or MetaCyc_GHSL_820_MONOMER_4479 or MetaCyc_GHSL_820_MONOMER_4480 or MetaCyc_GHSL_820_MONOMER_4481 or MetaCyc_GHSL_820_MONOMER_4482 or MetaCyc_GHSL_820_MONOMER_4483 or MetaCyc_GHSL_820_MONOMER_4484 or MetaCyc_GHSL_820_MONOMER_4485 or MetaCyc_GHSL_820_MONOMER_4486 or MetaCyc_GHSL_820_MONOMER_4487 or MetaCyc_GHSL_820_MONOMER_4488 or MetaCyc_GHSL_820_MONOMER_4489 or MetaCyc_GHSL_820_MONOMER_4490 or MetaCyc_GHSL_820_MONOMER_4491 or MetaCyc_GHSL_820_MONOMER_4492 or MetaCyc_GHSL_820_MONOMER_4493 or MetaCyc_GHSL_820_MONOMER_4494 or MetaCyc_GHSL_820_MONOMER_4495 or MetaCyc_GHSL_820_MONOMER_4496 or MetaCyc_GHSL_820_MONOMER_4497 or MetaCyc_GHSL_820_MONOMER_4498 or MetaCyc_GHSL_820_MONOMER_4499 or MetaCyc_GHSL_820_MONOMER_4500 or MetaCyc_GHSL_820_MONOMER_4501 or MetaCyc_GHSL_820_MONOMER_4502 or MetaCyc_GHSL_820_MONOMER_4503 or MetaCyc_GHSL_820_MONOMER_4504 or MetaCyc_GHSL_820_MONOMER_4505 or MetaCyc_GHSL_820_MONOMER_4506 or MetaCyc_GHSL_820_MONOMER_4507 or MetaCyc_GHSL_820_MONOMER_4508 or MetaCyc_GHSL_820_MONOMER_4509 or MetaCyc_GHSL_820_MONOMER_4510 or MetaCyc_GHSL_820_MONOMER_4511 or MetaCyc_GHSL_820_MONOMER_4512 or MetaCyc_GHSL_820_MONOMER_4513 or MetaCyc_GHSL_820_MONOMER_4514 or MetaCyc_GHSL_820_MONOMER_4515 or MetaCyc_GHSL_820_MONOMER_4516 or MetaCyc_GHSL_820_MONOMER_4517 or MetaCyc_GHSL_820_MONOMER_4518 or MetaCyc_GHSL_820_MONOMER_4519 or MetaCyc_GHSL_820_MONOMER_4520 or MetaCyc_GHSL_820_MONOMER_4521 or MetaCyc_GHSL_820_MONOMER_4522 or MetaCyc_GHSL_820_MONOMER_4523 or MetaCyc_GHSL_820_MONOMER_4524 or MetaCyc_GHSL_820_MONOMER_4525 or MetaCyc_GHSL_820_MONOMER_4526 or MetaCyc_GHSL_820_MONOMER_4527 or MetaCyc_GHSL_820_MONOMER_4528 or MetaCyc_GHSL_820_MONOMER_4529 or MetaCyc_GHSL_820_MONOMER_4530 or MetaCyc_GHSL_820_MONOMER_4531 or MetaCyc_GHSL_820_MONOMER_4532 or MetaCyc_GHSL_820_MONOMER_4533 or MetaCyc_GHSL_820_MONOMER_4534 or MetaCyc_GHSL_820_MONOMER_4535 or MetaCyc_GHSL_820_MONOMER_4536 or MetaCyc_GHSL_820_MONOMER_4537 or MetaCyc_GHSL_820_MONOMER_4538 or MetaCyc_GHSL_820_MONOMER_4539 or MetaCyc_GHSL_820_MONOMER_4540 or MetaCyc_GHSL_820_MONOMER_4541 or MetaCyc_GHSL_820_MONOMER_4542 or MetaCyc_GHSL_820_MONOMER_4543 or MetaCyc_GHSL_820_MONOMER_4544 or MetaCyc_GHSL_820_MONOMER_4545 or MetaCyc_GHSL_820_MONOMER_4546 or MetaCyc_GHSL_820_MONOMER_4547 or MetaCyc_GHSL_820_MONOMER_4548 or MetaCyc_GHSL_820_MONOMER_4549 or MetaCyc_GHSL_820_MONOMER_4550 or MetaCyc_GHSL_820_MONOMER_4551 or MetaCyc_GHSL_820_MONOMER_4552 or MetaCyc_GHSL_820_MONOMER_4553 or MetaCyc_GHSL_820_MONOMER_4554 or MetaCyc_GHSL_820_MONOMER_4555 or MetaCyc_GHSL_820_MONOMER_4556 or MetaCyc_GHSL_820_MONOMER_4557 or MetaCyc_GHSL_820_MONOMER_4558 or MetaCyc_GHSL_820_MONOMER_4559 or MetaCyc_GHSL_820_MONOMER_4560 or MetaCyc_GHSL_820_MONOMER_4561 or MetaCyc_GHSL_820_MONOMER_4562 or MetaCyc_GHSL_820_MONOMER_4563 or MetaCyc_GHSL_820_MONOMER_4564 or MetaCyc_GHSL_820_MONOMER_4565 or MetaCyc_GHSL_820_MONOMER_4566 or MetaCyc_GHSL_820_MONOMER_4567 or MetaCyc_GHSL_820_MONOMER_4568 or MetaCyc_GHSL_820_MONOMER_4569 or MetaCyc_GHSL_820_MONOMER_4570 or MetaCyc_GHSL_820_MONOMER_4571 or MetaCyc_GHSL_820_MONOMER_4572 or MetaCyc_GHSL_820_MONOMER_4573 or MetaCyc_GHSL_820_MONOMER_4574 or MetaCyc_GHSL_820_MONOMER_4575 or MetaCyc_GHSL_820_MONOMER_4576 or MetaCyc_GHSL_820_MONOMER_4577 or MetaCyc_GHSL_820_MONOMER_4578 or MetaCyc_GHSL_820_MONOMER_4579 or MetaCyc_GHSL_820_MONOMER_4580 or MetaCyc_GHSL_820_MONOMER_4581 or MetaCyc_GHSL_820_MONOMER_4582 or MetaCyc_GHSL_820_MONOMER_4583 or MetaCyc_GHSL_820_MONOMER_4584 or MetaCyc_GHSL_820_MONOMER_4585 or MetaCyc_GHSL_820_MONOMER_4586 or MetaCyc_GHSL_820_MONOMER_4587 or MetaCyc_GHSL_820_MONOMER_4588 or MetaCyc_GHSL_820_MONOMER_4589 or MetaCyc_GHSL_820_MONOMER_4590 or MetaCyc_GHSL_820_MONOMER_4591 or MetaCyc_GHSL_820_MONOMER_4592 or MetaCyc_GHSL_820_MONOMER_4593 or MetaCyc_GHSL_820_MONOMER_4594 or MetaCyc_GHSL_820_MONOMER_4595 or MetaCyc_GHSL_820_MONOMER_4596 or MetaCyc_GHSL_820_MONOMER_4597 or MetaCyc_GHSL_820_MONOMER_4598 or MetaCyc_GHSL_820_MONOMER_4599 or MetaCyc_GHSL_820_MONOMER_4600 or MetaCyc_GHSL_820_MONOMER_4601 or MetaCyc_GHSL_820_MONOMER_4602 or MetaCyc_GHSL_820_MONOMER_4603 or MetaCyc_GHSL_820_MONOMER_4604 or MetaCyc_GHSL_820_MONOMER_4605 or MetaCyc_GHSL_820_MONOMER_4606 or MetaCyc_GHSL_820_MONOMER_4607 or MetaCyc_GHSL_820_MONOMER_4608 or MetaCyc_GHSL_820_MONOMER_4609 or MetaCyc_GHSL_820_MONOMER_4610 or MetaCyc_GHSL_820_MONOMER_4611 or MetaCyc_GHSL_820_MONOMER_4612 or MetaCyc_GHSL_820_MONOMER_4613 or MetaCyc_GHSL_820_MONOMER_4614 or MetaCyc_GHSL_820_MONOMER_4615 or MetaCyc_GHSL_820_MONOMER_4616 or MetaCyc_GHSL_820_MONOMER_4617 or MetaCyc_GHSL_820_MONOMER_4618 or MetaCyc_GHSL_820_MONOMER_4619 or MetaCyc_GHSL_820_MONOMER_4620 or MetaCyc_GHSL_820_MONOMER_4621 or MetaCyc_GHSL_820_MONOMER_4622 or MetaCyc_GHSL_820_MONOMER_4623 or MetaCyc_GHSL_820_MONOMER_4624 or MetaCyc_GHSL_820_MONOMER_4625 or MetaCyc_GHSL_820_MONOMER_4626 or MetaCyc_GHSL_820_MONOMER_4627 or MetaCyc_GHSL_820_MONOMER_4628 or MetaCyc_GHSL_820_MONOMER_4629 or MetaCyc_GHSL_820_MONOMER_4630 or MetaCyc_GHSL_820_MONOMER_4631 or MetaCyc_GHSL_820_MONOMER_4632 or MetaCyc_GHSL_820_MONOMER_4633 or MetaCyc_GHSL_820_MONOMER_4634 or MetaCyc_GHSL_820_MONOMER_4635 or MetaCyc_GHSL_820_MONOMER_4636 or MetaCyc_GHSL_820_MONOMER_4637 or MetaCyc_GHSL_820_MONOMER_4638 or MetaCyc_GHSL_820_MONOMER_4639 or MetaCyc_GHSL_820_MONOMER_4640 or MetaCyc_GHSL_820_MONOMER_4641 or MetaCyc_GHSL_820_MONOMER_4642 or MetaCyc_GHSL_820_MONOMER_4643 or MetaCyc_GHSL_820_MONOMER_4644 or MetaCyc_GHSL_820_MONOMER_4645 or MetaCyc_GHSL_820_MONOMER_4646 or MetaCyc_GHSL_820_MONOMER_4647 or MetaCyc_GHSL_820_MONOMER_4648 or MetaCyc_GHSL_820_MONOMER_4649 or MetaCyc_GHSL_820_MONOMER_4650 or MetaCyc_GHSL_820_MONOMER_4651 or MetaCyc_GHSL_820_MONOMER_4652 or MetaCyc_GHSL_820_MONOMER_4653 or MetaCyc_GHSL_820_MONOMER_4654 or MetaCyc_GHSL_820_MONOMER_4655 or MetaCyc_GHSL_820_MONOMER_4656 or MetaCyc_GHSL_820_MONOMER_4657 or MetaCyc_GHSL_820_MONOMER_4658 or MetaCyc_GHSL_820_MONOMER_4659 or MetaCyc_GHSL_820_MONOMER_4660 or MetaCyc_GHSL_820_MONOMER_4661 or MetaCyc_GHSL_820_MONOMER_4662 or MetaCyc_GHSL_820_MONOMER_4663 or MetaCyc_GHSL_820_MONOMER_4664 or MetaCyc_GHSL_820_MONOMER_4665 or MetaCyc_GHSL_820_MONOMER_4666 or MetaCyc_GHSL_820_MONOMER_4667 or MetaCyc_GHSL_820_MONOMER_4668 or MetaCyc_GHSL_820_MONOMER_4669 or MetaCyc_GHSL_820_MONOMER_4670 or MetaCyc_GHSL_820_MONOMER_4671 or MetaCyc_GHSL_820_MONOMER_4672 or MetaCyc_GHSL_820_MONOMER_4673 or MetaCyc_GHSL_820_MONOMER_4674 or MetaCyc_GHSL_820_MONOMER_4675 or MetaCyc_GHSL_820_MONOMER_4676 or MetaCyc_GHSL_820_MONOMER_4677 or MetaCyc_GHSL_820_MONOMER_4678 or MetaCyc_GHSL_820_MONOMER_4679 or MetaCyc_GHSL_820_MONOMER_4680 or MetaCyc_GHSL_820_MONOMER_4681 or MetaCyc_GHSL_820_MONOMER_4682 or MetaCyc_GHSL_820_MONOMER_4683 or MetaCyc_GHSL_820_MONOMER_4684 or MetaCyc_GHSL_820_MONOMER_4685 or MetaCyc_GHSL_820_MONOMER_4686 or MetaCyc_GHSL_820_MONOMER_4687 or MetaCyc_GHSL_820_MONOMER_4688 or MetaCyc_GHSL_820_MONOMER_4689 or MetaCyc_GHSL_820_MONOMER_4690 or MetaCyc_GHSL_820_MONOMER_4691 or MetaCyc_GHSL_820_MONOMER_4692 or MetaCyc_GHSL_820_MONOMER_4693 or MetaCyc_GHSL_820_MONOMER_4694 or MetaCyc_GHSL_820_MONOMER_4695 or MetaCyc_GHSL_820_MONOMER_4696 or MetaCyc_GHSL_820_MONOMER_4697 or MetaCyc_GHSL_820_MONOMER_4698 or MetaCyc_GHSL_820_MONOMER_4699 or MetaCyc_GHSL_820_MONOMER_4700 or MetaCyc_GHSL_820_MONOMER_4701 or MetaCyc_GHSL_820_MONOMER_4702 or MetaCyc_GHSL_820_MONOMER_4703 or MetaCyc_GHSL_820_MONOMER_4704 or MetaCyc_GHSL_820_MONOMER_4705 or MetaCyc_GHSL_820_MONOMER_4706 or MetaCyc_GHSL_820_MONOMER_4707 or MetaCyc_GHSL_820_MONOMER_4708 or MetaCyc_GHSL_820_MONOMER_4709 or MetaCyc_GHSL_820_MONOMER_4710 or MetaCyc_GHSL_820_MONOMER_4711 or MetaCyc_GHSL_820_MONOMER_4712 or MetaCyc_GHSL_820_MONOMER_4713 or MetaCyc_GHSL_820_MONOMER_4714 or MetaCyc_GHSL_820_MONOMER_4715 or MetaCyc_GHSL_820_MONOMER_4716 or MetaCyc_GHSL_820_MONOMER_4717 or MetaCyc_GHSL_820_MONOMER_4718 or MetaCyc_GHSL_820_MONOMER_4719 or MetaCyc_GHSL_820_MONOMER_4720 or MetaCyc_GHSL_820_MONOMER_4721 or MetaCyc_GHSL_820_MONOMER_4722 or MetaCyc_GHSL_820_MONOMER_4723 or MetaCyc_GHSL_820_MONOMER_4724 or MetaCyc_GHSL_820_MONOMER_4725 or MetaCyc_GHSL_820_MONOMER_4726 or MetaCyc_GHSL_820_MONOMER_4727 or MetaCyc_GHSL_820_MONOMER_4728 or MetaCyc_GHSL_820_MONOMER_4729 or MetaCyc_GHSL_820_MONOMER_4730 or MetaCyc_GHSL_820_MONOMER_4731 or MetaCyc_GHSL_820_MONOMER_4732 or MetaCyc_GHSL_820_MONOMER_4733 or MetaCyc_GHSL_820_MONOMER_4734 or MetaCyc_GHSL_820_MONOMER_4735 or MetaCyc_GHSL_820_MONOMER_4736 or MetaCyc_GHSL_820_MONOMER_4737 or MetaCyc_GHSL_820_MONOMER_4738 or MetaCyc_GHSL_820_MONOMER_4739 or MetaCyc_GHSL_820_MONOMER_4740 or MetaCyc_GHSL_820_MONOMER_4741 or MetaCyc_GHSL_820_MONOMER_4742 or MetaCyc_GHSL_820_MONOMER_4743 or MetaCyc_GHSL_820_MONOMER_4744 or MetaCyc_GHSL_820_MONOMER_4745 or MetaCyc_GHSL_820_MONOMER_4746 or MetaCyc_GHSL_820_MONOMER_4747 or MetaCyc_GHSL_820_MONOMER_4748 or MetaCyc_GHSL_820_MONOMER_4749 or MetaCyc_GHSL_820_MONOMER_4750 or MetaCyc_GHSL_820_MONOMER_4751 or MetaCyc_GHSL_820_MONOMER_4752 or MetaCyc_GHSL_820_MONOMER_4753 or MetaCyc_GHSL_820_MONOMER_4754 or MetaCyc_GHSL_820_MONOMER_4755 or MetaCyc_GHSL_820_MONOMER_4756 or MetaCyc_GHSL_820_MONOMER_4757 or MetaCyc_GHSL_820_MONOMER_4758 or MetaCyc_GHSL_820_MONOMER_4759 or MetaCyc_GHSL_820_MONOMER_4760 or MetaCyc_GHSL_820_MONOMER_4761 or MetaCyc_GHSL_820_MONOMER_4762 or MetaCyc_GHSL_820_MONOMER_4763 or MetaCyc_GHSL_820_MONOMER_4764 or MetaCyc_GHSL_820_MONOMER_4765 or MetaCyc_GHSL_820_MONOMER_4766 or MetaCyc_GHSL_820_MONOMER_4767 or MetaCyc_GHSL_820_MONOMER_4768 or MetaCyc_GHSL_820_MONOMER_4769 or MetaCyc_GHSL_820_MONOMER_4770 or MetaCyc_GHSL_820_MONOMER_4771 or MetaCyc_GHSL_820_MONOMER_4772 or MetaCyc_GHSL_820_MONOMER_4773 or MetaCyc_GHSL_820_MONOMER_4774 or MetaCyc_GHSL_820_MONOMER_4775 or MetaCyc_GHSL_820_MONOMER_4776 or MetaCyc_GHSL_820_MONOMER_4777 or MetaCyc_GHSL_820_MONOMER_4778 or MetaCyc_GHSL_820_MONOMER_4779 or MetaCyc_GHSL_820_MONOMER_4780 or MetaCyc_GHSL_820_MONOMER_4781 or MetaCyc_GHSL_820_MONOMER_4782 or MetaCyc_GHSL_820_MONOMER_4783 or MetaCyc_GHSL_820_MONOMER_4784 or MetaCyc_GHSL_820_MONOMER_4785 or MetaCyc_GHSL_820_MONOMER_4786 or MetaCyc_GHSL_820_MONOMER_4787 or MetaCyc_GHSL_820_MONOMER_4788 or MetaCyc_GHSL_820_MONOMER_4789 or MetaCyc_GHSL_820_MONOMER_4790 or MetaCyc_GHSL_820_MONOMER_4791 or MetaCyc_GHSL_820_MONOMER_4792 or MetaCyc_GHSL_820_MONOMER_4793 or MetaCyc_GHSL_820_MONOMER_4794 or MetaCyc_GHSL_820_MONOMER_4795 or MetaCyc_GHSL_820_MONOMER_4796 or MetaCyc_GHSL_820_MONOMER_4797 or MetaCyc_GHSL_820_MONOMER_4798 or MetaCyc_GHSL_820_MONOMER_4799 or MetaCyc_GHSL_820_MONOMER_4800 or MetaCyc_GHSL_820_MONOMER_4801 or MetaCyc_GHSL_820_MONOMER_4802 or MetaCyc_GHSL_820_MONOMER_4803 or MetaCyc_GHSL_820_MONOMER_4804 or MetaCyc_GHSL_820_MONOMER_4805 or MetaCyc_GHSL_820_MONOMER_4806 or MetaCyc_GHSL_820_MONOMER_4807 or MetaCyc_GHSL_820_MONOMER_4808 or MetaCyc_GHSL_820_MONOMER_4809 or MetaCyc_GHSL_820_MONOMER_4810 or MetaCyc_GHSL_820_MONOMER_4811 or MetaCyc_GHSL_820_MONOMER_4812 or MetaCyc_GHSL_820_MONOMER_4813 or MetaCyc_GHSL_820_MONOMER_4814 or MetaCyc_GHSL_820_MONOMER_4815 or MetaCyc_GHSL_820_MONOMER_4816 or MetaCyc_GHSL_820_MONOMER_4817 or MetaCyc_GHSL_820_MONOMER_4818 or MetaCyc_GHSL_820_MONOMER_4819 or MetaCyc_GHSL_820_MONOMER_4820 or MetaCyc_GHSL_820_MONOMER_4821 or MetaCyc_GHSL_820_MONOMER_4822 or MetaCyc_GHSL_820_MONOMER_4823 or MetaCyc_GHSL_820_MONOMER_4824 or MetaCyc_GHSL_820_MONOMER_4825 or MetaCyc_GHSL_820_MONOMER_4826 or MetaCyc_GHSL_820_MONOMER_4827 or MetaCyc_GHSL_820_MONOMER_4828 or MetaCyc_GHSL_820_MONOMER_4829 or MetaCyc_GHSL_820_MONOMER_4830 or MetaCyc_GHSL_820_MONOMER_4831 or MetaCyc_GHSL_820_MONOMER_4832 or MetaCyc_GHSL_820_MONOMER_4833 or MetaCyc_GHSL_820_MONOMER_4834 or MetaCyc_GHSL_820_MONOMER_4835 or MetaCyc_GHSL_820_MONOMER_4836 or MetaCyc_GHSL_820_MONOMER_4837 or MetaCyc_GHSL_820_MONOMER_4838 or MetaCyc_GHSL_820_MONOMER_4839 or MetaCyc_GHSL_820_MONOMER_4840 or MetaCyc_GHSL_820_MONOMER_4841 or MetaCyc_GHSL_820_MONOMER_4842 or MetaCyc_GHSL_820_MONOMER_4843 or MetaCyc_GHSL_820_MONOMER_4844 or MetaCyc_GHSL_820_MONOMER_4845 or MetaCyc_GHSL_820_MONOMER_4846 or MetaCyc_GHSL_820_MONOMER_4847 or MetaCyc_GHSL_820_MONOMER_4848 or MetaCyc_GHSL_820_MONOMER_4849 or MetaCyc_GHSL_820_MONOMER_4850 or MetaCyc_GHSL_820_MONOMER_4851 or MetaCyc_GHSL_820_MONOMER_4852 or MetaCyc_GHSL_820_MONOMER_4853 or MetaCyc_GHSL_820_MONOMER_4854 or MetaCyc_GHSL_820_MONOMER_4855 or MetaCyc_GHSL_820_MONOMER_4856 or MetaCyc_GHSL_820_MONOMER_4857 or MetaCyc_GHSL_820_MONOMER_4858 or MetaCyc_GHSL_820_MONOMER_4859 or MetaCyc_GHSL_820_MONOMER_4860 or MetaCyc_GHSL_820_MONOMER_4861 or MetaCyc_GHSL_820_MONOMER_4862 or MetaCyc_GHSL_820_MONOMER_4863 or MetaCyc_GHSL_820_MONOMER_4864 or MetaCyc_GHSL_820_MONOMER_4865 or MetaCyc_GHSL_820_MONOMER_4866 or MetaCyc_GHSL_820_MONOMER_4867 or MetaCyc_GHSL_820_MONOMER_4868 or MetaCyc_GHSL_820_MONOMER_4869 or MetaCyc_GHSL_820_MONOMER_4870 or MetaCyc_GHSL_820_MONOMER_4871 or MetaCyc_GHSL_820_MONOMER_4872 or MetaCyc_GHSL_820_MONOMER_4873 or MetaCyc_GHSL_820_MONOMER_4874 or MetaCyc_GHSL_820_MONOMER_4875 or MetaCyc_GHSL_820_MONOMER_4876 or MetaCyc_GHSL_820_MONOMER_4877 or MetaCyc_GHSL_820_MONOMER_4878 or MetaCyc_GHSL_820_MONOMER_4879 or MetaCyc_GHSL_820_MONOMER_4880 or MetaCyc_GHSL_820_MONOMER_4881 or MetaCyc_GHSL_820_MONOMER_4882 or MetaCyc_GHSL_820_MONOMER_4883 or MetaCyc_GHSL_820_MONOMER_4884 or MetaCyc_GHSL_820_MONOMER_4885 or MetaCyc_GHSL_820_MONOMER_4886 or MetaCyc_GHSL_820_MONOMER_4887 or MetaCyc_GHSL_820_MONOMER_4888 or MetaCyc_GHSL_820_MONOMER_4889 or MetaCyc_GHSL_820_MONOMER_4890 or MetaCyc_GHSL_820_MONOMER_4891 or MetaCyc_GHSL_820_MONOMER_4892 or MetaCyc_GHSL_820_MONOMER_4893 or MetaCyc_GHSL_820_MONOMER_4894 or MetaCyc_GHSL_820_MONOMER_4895 or MetaCyc_GHSL_820_MONOMER_4896 or MetaCyc_GHSL_820_MONOMER_4897 or MetaCyc_GHSL_820_MONOMER_4898 or MetaCyc_GHSL_820_MONOMER_4899 or MetaCyc_GHSL_820_MONOMER_4900 or MetaCyc_GHSL_820_MONOMER_4901 or MetaCyc_GHSL_820_MONOMER_4902 or MetaCyc_GHSL_820_MONOMER_4903 or MetaCyc_GHSL_820_MONOMER_4904 or MetaCyc_GHSL_820_MONOMER_4905 or MetaCyc_GHSL_820_MONOMER_4906 or MetaCyc_GHSL_820_MONOMER_4907 or MetaCyc_GHSL_820_MONOMER_4908 or MetaCyc_GHSL_820_MONOMER_4909 or MetaCyc_GHSL_820_MONOMER_4910 or MetaCyc_GHSL_820_MONOMER_4911 or MetaCyc_GHSL_820_MONOMER_4912 or MetaCyc_GHSL_820_MONOMER_4913 or MetaCyc_GHSL_820_MONOMER_4914 or MetaCyc_GHSL_820_MONOMER_4915 or MetaCyc_GHSL_820_MONOMER_4916 or MetaCyc_GHSL_820_MONOMER_4917 or MetaCyc_GHSL_820_MONOMER_4918 or MetaCyc_GHSL_820_MONOMER_4919 or MetaCyc_GHSL_820_MONOMER_4920 or MetaCyc_GHSL_820_MONOMER_4921 or MetaCyc_GHSL_820_MONOMER_4922 or MetaCyc_GHSL_820_MONOMER_4923 or MetaCyc_GHSL_820_MONOMER_4924 or MetaCyc_GHSL_820_MONOMER_4925 or MetaCyc_GHSL_820_MONOMER_4926 or MetaCyc_GHSL_820_MONOMER_4927 or MetaCyc_GHSL_820_MONOMER_4928 or MetaCyc_GHSL_820_MONOMER_4929 or MetaCyc_GHSL_820_MONOMER_4930 or MetaCyc_GHSL_820_MONOMER_4931 or MetaCyc_GHSL_820_MONOMER_4932 or MetaCyc_GHSL_820_MONOMER_4933 or MetaCyc_GHSL_820_MONOMER_4934 or MetaCyc_GHSL_820_MONOMER_4935 or MetaCyc_GHSL_820_MONOMER_4936 or MetaCyc_GHSL_820_MONOMER_4937 or MetaCyc_GHSL_820_MONOMER_4938 or MetaCyc_GHSL_820_MONOMER_4939 or MetaCyc_GHSL_820_MONOMER_4940 or MetaCyc_GHSL_820_MONOMER_4941 or MetaCyc_GHSL_820_MONOMER_4942 or MetaCyc_GHSL_820_MONOMER_4943 or MetaCyc_GHSL_820_MONOMER_4944 or MetaCyc_GHSL_820_MONOMER_4945 or MetaCyc_GHSL_820_MONOMER_4946 or MetaCyc_GHSL_820_MONOMER_4947 or MetaCyc_GHSL_820_MONOMER_4948 or MetaCyc_GHSL_820_MONOMER_4949 or MetaCyc_GHSL_820_MONOMER_4950 or MetaCyc_GHSL_820_MONOMER_4951 or MetaCyc_GHSL_820_MONOMER_4952 or MetaCyc_GHSL_820_MONOMER_4953 or MetaCyc_GHSL_820_MONOMER_4954 or MetaCyc_GHSL_820_MONOMER_4955 or MetaCyc_GHSL_820_MONOMER_4956 or MetaCyc_GHSL_820_MONOMER_4957 or MetaCyc_GHSL_820_MONOMER_4958 or MetaCyc_GHSL_820_MONOMER_4959